A KEGG organism pathway
Organism: Neofusicoccum parvum (Eukaryotes > Fungi > Ascomycetes > Dothideomycetes)
Genes are placed on KEGG's reference pathway by orthology. The organism may not use every step.

## Reaction sequence 1
1. D-Fructose 6-phosphate => D-Glucosamine 6-phosphate. L-Glutamine + D-Fructose 6-phosphate <=> L-Glutamate + D-Glucosamine 6-phosphate (R00768, EC 2.6.1.16). Catalysed by glutamine---fructose-6-phosphate transaminase (isomerizing): UCRNP2_10141.
2. D-Glucosamine 6-phosphate => N-Acetyl-D-glucosamine 6-phosphate. Acetyl-CoA + D-Glucosamine 6-phosphate <=> CoA + N-Acetyl-D-glucosamine 6-phosphate (R02058, EC 2.3.1.4). Catalysed by glucosamine-phosphate N-acetyltransferase: UCRNP2_857.
3. N-Acetyl-D-glucosamine 6-phosphate <=> N-Acetyl-alpha-D-glucosamine 1-phosphate (R08193, EC 5.4.2.3). Catalysed by phosphoacetylglucosamine mutase: UCRNP2_9449.
4. N-Acetyl-alpha-D-glucosamine 1-phosphate => UDP-N-acetyl-alpha-D-glucosamine. UTP + N-Acetyl-alpha-D-glucosamine 1-phosphate <=> Diphosphate + UDP-N-acetyl-alpha-D-glucosamine (R00416, EC 2.7.7.23). Catalysed by UDP-N-acetylglucosamine/UDP-N-acetylgalactosamine diphosphorylase: UCRNP2_7328.

## Reaction sequence 2
1. alpha-D-Glucose => alpha-D-Glucose 6-phosphate. ATP + alpha-D-Glucose <=> ADP + alpha-D-Glucose 6-phosphate (R01786, EC 2.7.1.1). Catalysed by hexokinase: UCRNP2_10114, UCRNP2_4705, UCRNP2_5775.
2. alpha-D-Glucose 6-phosphate => D-Glucose 1-phosphate. D-Glucose 1-phosphate <=> alpha-D-Glucose 6-phosphate (R00959, EC 5.4.2.2). Catalysed by phosphoglucomutase: UCRNP2_4594, UCRNP2_7037.
3. D-Glucose 1-phosphate => UDP-glucose. UTP + D-Glucose 1-phosphate <=> Diphosphate + UDP-glucose (R00289, EC 2.7.7.9). Catalysed by UTP--glucose-1-phosphate uridylyltransferase: UCRNP2_4798.

## Reaction sequence 3
1. D-Mannose => D-Mannose 6-phosphate. ATP + D-Mannose <=> ADP + D-Mannose 6-phosphate (R01326, EC 2.7.1.1). Catalysed by hexokinase: UCRNP2_10114, UCRNP2_4705, UCRNP2_5775.
2. D-Mannose 6-phosphate <=> D-Mannose 1-phosphate (R01818, EC 5.4.2.8). Catalysed by phosphomannomutase: UCRNP2_3926.
3. D-Mannose 1-phosphate => GDP-mannose. GTP + D-Mannose 1-phosphate <=> Diphosphate + GDP-mannose (R00885, EC 2.7.7.13). Catalysed by mannose-1-phosphate guanylyltransferase: UCRNP2_10265, UCRNP2_8790.

## Reaction sequence 4
1. alpha-D-Galactose => alpha-D-Galactose 1-phosphate. ATP + alpha-D-Galactose <=> ADP + alpha-D-Galactose 1-phosphate (R01092, EC 2.7.1.6). Catalysed by galactokinase: UCRNP2_4602.
2. alpha-D-Galactose 1-phosphate => UDP-alpha-D-galactose. UDP-glucose + alpha-D-Galactose 1-phosphate <=> D-Glucose 1-phosphate + UDP-alpha-D-galactose (R00955, EC 2.7.7.12). Catalysed by UDPglucose--hexose-1-phosphate uridylyltransferase: UCRNP2_9794.

## Further reactions
  D-Fructose 6-phosphate <=> D-Mannose 6-phosphate. D-Mannose 6-phosphate <=> D-Fructose 6-phosphate (R00772, EC 5.3.1.8). Catalysed by mannose-6-phosphate isomerase: UCRNP2_720, UCRNP2_9046.
  N-Acetyl-alpha-D-galactosamine 1-phosphate => UDP-N-acetyl-D-galactosamine. UTP + N-Acetyl-alpha-D-galactosamine 1-phosphate <=> Diphosphate + UDP-N-acetyl-D-galactosamine (R10183, EC 2.7.7.83). Catalysed by UDP-N-acetylglucosamine/UDP-N-acetylgalactosamine diphosphorylase: UCRNP2_7328.
  myo-Inositol => D-Glucuronate. myo-Inositol + Oxygen <=> D-Glucuronate + H2O (R01184, EC 1.13.99.1). Catalysed by inositol oxygenase: UCRNP2_8169.
  UDP-glucose <=> UDP-alpha-D-galactose (R00291, EC 5.1.3.2). Catalysed by UDP-glucose 4-epimerase: UCRNP2_9734.
  alpha-D-Glucose 6-phosphate <=> D-Fructose 6-phosphate (R13199, EC 5.3.1.9). Catalysed by glucose-6-phosphate isomerase: UCRNP2_4425.
  D-Fructose => D-Fructose 6-phosphate. ATP + D-Fructose <=> ADP + D-Fructose 6-phosphate (R00760, EC 2.7.1.1). Catalysed by hexokinase: UCRNP2_10114, UCRNP2_4705, UCRNP2_5775.
  D-Glucosamine => D-Glucosamine 6-phosphate. ATP + D-Glucosamine <=> ADP + D-Glucosamine 6-phosphate (R01961, EC 2.7.1.1). Catalysed by hexokinase: UCRNP2_10114, UCRNP2_4705, UCRNP2_5775.

This pathway is Biosynthesis of nucleotide sugars - Neofusicoccum parvum.
KEGG pathway npa01250
Class: Pathway map

## Modules complete in this genome
  UDP-Glc biosynthesis, Glc => UDP-Glc (M00549)
  UDP-Gal biosynthesis, Gal => UDP-Gal (M00554)
  UDP-GlcNAc biosynthesis, eukaryotes, Fru-6P => UDP-GlcNAc (M00892)
  UDP-Galf biosynthesis, UDP-Glc => UDP-Galf (M01004)
  GDP-Man biosynthesis, Man => GDP-Man (M01015)
  GDP-Man biosynthesis, Fru-6P => GDP-Man (M01000)
